One subsystem of Stanieria-Cyanosphaera (paromita98/RECONSTRUCTION-OF-GENOME-SCALE-METABOLIC-MODEL), a genome-scale metabolic model of Stanieria cyanosphaera: 8 reactions and 2 genes.

- H+ + L-Tyrosine → CO2 + Tyramine in the cytosol. L-tyrosine carboxy-lyase (tyramine-forming) (EC 4.1.1.28, 4.1.1.25), no gene assigned.
- ATP + CoA + 4-Coumarate → PPi + H+ + AMP + 4-Coumaroyl-CoA in the cytosol. 4-Coumarate:CoA ligase (AMP-forming) (EC 6.2.1.12), encoded by NC_019748_1_2945471_2947585.
- ATP + CoA + Caffeate → PPi + H+ + AMP + Caffeoyl-CoA in the cytosol. Caffeate:CoA ligase (AMP-forming) (EC 6.2.1.12), encoded by NC_019748_1_2945471_2947585.
- H+ + L-Dopa → CO2 + Dopamine in the cytosol. 3,4-Dihydroxy-L-phenylalanine carboxy-lyase (EC 4.1.1.28, 4.1.1.25), no gene assigned.
- ATP + CoA + Ferulate → PPi + H+ + AMP + Feruloyl-CoA in the cytosol. Ferulate:CoA ligase (AMP-forming) (EC 6.2.1.34), encoded by NC_019748_1_245794_247245 or NC_019748_1_2945471_2947585.
- ATP + CoA + Sinapate → PPi + H+ + AMP + Sinapoyl-CoA in the cytosol. Sinapate:CoA ligase (AMP-forming) (EC 6.2.1.12), encoded by NC_019748_1_2945471_2947585.
- ATP + CoA + (E)-Cinnamate → PPi + H+ + AMP + Cinnamoyl-CoA in the cytosol. trans-Cinnamate:CoA ligase (AMP-forming) (EC 6.2.1.12), encoded by NC_019748_1_2945471_2947585.
- ATP + CoA + 5-Hydroxyferulate → PPi + AMP + 5-Hydroxyferuloyl-CoA in the cytosol. 4-coumarate:CoA ligase (AMP-forming) (EC 6.2.1.12), encoded by NC_019748_1_2945471_2947585.

Genes: NC_019748_1_2945471_2947585, NC_019748_1_245794_247245

Subsystem: Amaryllidacea alkaloids biosynthesis